A KEGG organism pathway
Organism: Macaca fascicularis (crab-eating macaque) (Eukaryotes > Animals > Mammals > Primates) (part 6 of 16)
Projected from a reference pathway through KEGG orthologs, so not all of it need apply to this organism.

[Reaction sequence 68]
Step 3: Succinate semialdehyde <=> Succinate. Succinate semialdehyde + NAD+ + H2O <=> Succinate + NADH + H+ (R00713, EC 1.2.1.24). Catalysed by succinate-semialdehyde dehydrogenase: ALDH5A1 (102126652).

[Reaction sequence 69]
Step 1: Dimethylallyl diphosphate + Isopentenyl diphosphate <=> Geranyl diphosphate. Dimethylallyl diphosphate + Isopentenyl diphosphate <=> Diphosphate + Geranyl diphosphate (R01658, EC 2.5.1.1). Catalysed by farnesyl diphosphate synthase: FDPS (101865059), 102119088, 102132328; geranylgeranyl diphosphate synthase, type III: GGPS1 (102115535).
Step 2: Geranyl diphosphate + Isopentenyl diphosphate <=> trans,trans-Farnesyl diphosphate. Geranyl diphosphate + Isopentenyl diphosphate <=> Diphosphate + trans,trans-Farnesyl diphosphate (R02003, EC 2.5.1.10). Catalysed by farnesyl diphosphate synthase: FDPS, 102119088, 102132328; geranylgeranyl diphosphate synthase, type III: GGPS1.
Step 3: trans,trans-Farnesyl diphosphate + Isopentenyl diphosphate <=> Geranylgeranyl diphosphate. trans,trans-Farnesyl diphosphate + Isopentenyl diphosphate <=> Diphosphate + Geranylgeranyl diphosphate (R02061, EC 2.5.1.29). Catalysed by geranylgeranyl diphosphate synthase, type III: GGPS1.

[Reaction sequence 70]
Step 1: 1D-myo-Inositol 1,3,4-trisphosphate <=> 1D-myo-Inositol 1,3,4,6-tetrakisphosphate. ATP + 1D-myo-Inositol 1,3,4-trisphosphate <=> ADP + 1D-myo-Inositol 1,3,4,6-tetrakisphosphate (R03429, EC 2.7.1.159). Catalysed by inositol-1,3,4-trisphosphate 5/6-kinase / inositol-tetrakisphosphate 1-kinase: ITPK1 (102119398).
Step 2: 1D-myo-Inositol 1,3,4,6-tetrakisphosphate <=> 1D-myo-Inositol 1,3,4,5,6-pentakisphosphate. ATP + 1D-myo-Inositol 1,3,4,6-tetrakisphosphate <=> ADP + 1D-myo-Inositol 1,3,4,5,6-pentakisphosphate (R03478, EC 2.7.1.140). Catalysed by inositol-polyphosphate multikinase: IPMK (102143477).
Step 3: 1D-myo-Inositol 1,3,4,5,6-pentakisphosphate <=> Phytic acid. Phytic acid + ADP <=> 1D-myo-Inositol 1,3,4,5,6-pentakisphosphate + ATP (R05202, EC 2.7.1.158). Catalysed by inositol-pentakisphosphate 2-kinase: IPPK (102125417).

[Reaction sequence 71]
Step 1: (Gal)2 (GlcA)1 (Xyl)1 (Ser)1 <=> (Gal)2 (GalNAc)1 (GlcA)1 (Xyl)1 (Ser)1. UDP-N-acetyl-D-galactosamine + G00157 <=> UDP + G00158 (R05929, EC 2.4.1.174). Catalysed by chondroitin sulfate N-acetylgalactosaminyltransferase 1/2: CSGALNACT1 (102125913), CSGALNACT2 (102136560).
Step 2: (Gal)2 (GalNAc)1 (GlcA)1 (Xyl)1 (Ser)1 <=> (Gal)2 (GalNAc)1 (GlcA)2 (Xyl)1 (Ser)1. UDP-D-glucuronate + G00158 <=> UDP + G00159 (R05931, EC 2.4.1.226). Catalysed by chondroitin polymerizing factor: CHPF (101866114); chondroitin polymerizing factor 2: CHPF2 (102122122); chondroitin sulfate synthase: CHSY1 (102136125), CHSY3 (102136240).
Step 3: (Gal)2 (GalNAc)1 (GlcA)2 (Xyl)1 (Ser)1 <=> (Gal)2 (GalNAc)2 (GlcA)2 (Xyl)1 (Ser)1. UDP-N-acetyl-D-galactosamine + G00159 <=> UDP + G00160 (R05932, EC 2.4.1.175). Catalysed by chondroitin polymerizing factor: CHPF; chondroitin sulfate synthase: CHSY1, CHSY3.

[Reaction sequence 72]
Step 1: (Gal)2 (GlcA)1 (Xyl)1 (Ser)1 <=> (Gal)2 (GlcA)1 (GlcNAc)1 (Xyl)1 (Ser)1. UDP-N-acetyl-D-glucosamine + G00157 <=> UDP + G00162 (R05930, EC 2.4.1.223). Catalysed by alpha-1,4-N-acetylglucosaminyltransferase EXTL2: EXTL2 (102129629); alpha-1,4-N-acetylglucosaminyltransferase EXTL3: EXTL3 (101865433).
Step 2: (Gal)2 (GlcA)1 (GlcNAc)1 (Xyl)1 (Ser)1 <=> (Gal)2 (GlcA)2 (GlcNAc)1 (Xyl)1 (Ser)1. UDP-D-glucuronate + G00162 <=> UDP + G00163 (R05935, EC 2.4.1.225). Catalysed by glucuronyl/N-acetylglucosaminyl transferase EXT1: EXT1 (101926231); glucuronyl/N-acetylglucosaminyl transferase EXT2: EXT2 (102136104).
Step 3: (Gal)2 (GlcA)2 (GlcNAc)1 (Xyl)1 (Ser)1 <=> (Gal)2 (GlcA)2 (GlcNAc)2 (Xyl)1 (Ser)1. UDP-N-acetyl-D-glucosamine + G00163 <=> UDP + G00164 (R05936, EC 2.4.1.224). Catalysed by alpha-1,4-N-acetylglucosaminyltransferase EXTL1: EXTL1 (102125916); alpha-1,4-N-acetylglucosaminyltransferase EXTL3: EXTL3.

[Reaction sequence 73]
Step 1: L-Arginine <=> Guanidinoacetate. L-Arginine + Glycine <=> L-Ornithine + Guanidinoacetate (R00565, EC 2.1.4.1). Catalysed by glycine amidinotransferase: GATM (102138299).
Step 2: Guanidinoacetate <=> Creatine. S-Adenosyl-L-methionine + Guanidinoacetate <=> S-Adenosyl-L-homocysteine + Creatine (R01883, EC 2.1.1.2). Catalysed by guanidinoacetate N-methyltransferase: GAMT (102120326).
Step 3: Creatine <=> Phosphocreatine. ATP + Creatine <=> ADP + Phosphocreatine (R01881, EC 2.7.3.2). Catalysed by creatine kinase: 101864785, CKB (102121556), CKMT2 (102141466), 123574668; creatine kinase M-type: CKM (102146019).
Step 4: Phosphocreatine <=> Creatinine. Phosphocreatine <=> Creatinine + Orthophosphate (R07420). Non-enzymatic.

[Reaction sequence 74]
Step 1: Cholic acid <=> Choloyl-CoA. ATP + Cholic acid + CoA <=> AMP + Diphosphate + Choloyl-CoA (R02794, EC 6.2.1.7). Catalysed by solute carrier family 27 (fatty acid transporter), member 5: SLC27A5.
Step 2: Choloyl-CoA <=> Taurocholate. Choloyl-CoA + Taurine <=> CoA + Taurocholate (R03720, EC 2.3.1.65). Catalysed by bile acid-CoA:amino acid N-acyltransferase: BAAT.
Step 3: From the product of step 1: Choloyl-CoA <=> Glycocholate. Choloyl-CoA + Glycine <=> CoA + Glycocholate (R03718, EC 2.3.1.65). Catalysed by bile acid-CoA:amino acid N-acyltransferase: BAAT.

[Reaction sequence 75]
Step 1: L-Glutamate <=> L-Glutamyl 5-phosphate. ATP + L-Glutamate <=> ADP + L-Glutamyl 5-phosphate (R00239, EC 2.7.2.11). Catalysed by delta-1-pyrroline-5-carboxylate synthetase: ALDH18A1 (102131075).
Step 2: L-Glutamyl 5-phosphate <=> L-Glutamate 5-semialdehyde. L-Glutamate 5-semialdehyde + Orthophosphate + NADP+ <=> L-Glutamyl 5-phosphate + NADPH + H+ (R03313, EC 1.2.1.41). Catalysed by delta-1-pyrroline-5-carboxylate synthetase: ALDH18A1.
Step 3: L-Glutamate 5-semialdehyde <=> (S)-1-Pyrroline-5-carboxylate. L-Glutamate 5-semialdehyde <=> (S)-1-Pyrroline-5-carboxylate + H2O (R03314). Non-enzymatic.
Step 4: (S)-1-Pyrroline-5-carboxylate <=> L-Proline. Reaction R01251 (PYCR2, PYCR3, PYCR1, 102146328), as in step 3 of reaction sequence 65.

[Reaction sequence 76]
Step 1: Triacylglycerol <=> 1,2-Diacyl-sn-glycerol. Triacylglycerol + H2O <=> 1,2-Diacyl-sn-glycerol + Fatty acid (R02250, EC 3.1.1.3). Catalysed by bile salt-stimulated lipase: CEL (102122348); patatin-like phospholipase domain-containing protein 3: PNPLA3 (102120325); pancreatic lipase-related protein 1: PNLIPRP1 (102145605); pancreatic lipase-related protein 2: 102146002; pancreatic lipase-related protein 3: PNLIPRP3 (102144874); gastric triacylglycerol lipase: LIPF (102136674); patatin-like phospholipase domain-containing protein 2: PNPLA2 (102141858); hepatic triacylglycerol lipase: LIPC (102121798); endothelial lipase: LIPG (102130827).
Step 2: 1,2-Diacyl-sn-glycerol <=> 1-Acylglycerol. 1,2-Diacyl-sn-glycerol + H2O <=> 1-Acylglycerol + Fatty acid (R02687, EC 3.1.1.3). Catalysed by bile salt-stimulated lipase: CEL; patatin-like phospholipase domain-containing protein 3: PNPLA3; pancreatic lipase-related protein 1: PNLIPRP1; pancreatic lipase-related protein 2: 102146002; pancreatic lipase-related protein 3: PNLIPRP3; gastric triacylglycerol lipase: LIPF; patatin-like phospholipase domain-containing protein 2: PNPLA2; hepatic triacylglycerol lipase: LIPC; endothelial lipase: LIPG.
Step 3: 1-Acylglycerol <=> Glycerol. 1-Acylglycerol + H2O <=> Glycerol + Fatty acid (R01351, EC 3.1.1.23). Catalysed by acylglycerol lipase: MGLL (102119084); abhydrolase domain-containing protein 16A: ABHD16A (101866118).

[Reaction sequence 77]
Step 1: Propanoyl-CoA <=> (S)-Methylmalonyl-CoA. ATP + Propanoyl-CoA + HCO3- <=> ADP + Orthophosphate + (S)-Methylmalonyl-CoA (R01859, EC 6.4.1.3). Catalysed by propionyl-CoA carboxylase alpha subunit: PCCA (101926734); propionyl-CoA carboxylase beta subunit: PCCB (101864812).
Step 2: (S)-Methylmalonyl-CoA <=> (R)-Methylmalonyl-CoA. (R)-Methylmalonyl-CoA <=> (S)-Methylmalonyl-CoA (R02765, EC 5.1.99.1). Catalysed by methylmalonyl-CoA/ethylmalonyl-CoA epimerase: MCEE (102136623).
Step 3: (R)-Methylmalonyl-CoA <=> Succinyl-CoA (R00833, EC 5.4.99.2). Catalysed by methylmalonyl-CoA mutase: MMUT (102131105).

[Reaction sequence 78]
Step 1: alpha-D-Glucose <=> alpha-D-Glucose 6-phosphate. Reaction R01786 (HK2, HK1, HKDC1, HK3, GCK), as in step 1 of reaction sequence 9.
Step 2: alpha-D-Glucose 6-phosphate <=> D-Glucose 1-phosphate. D-Glucose 1-phosphate <=> alpha-D-Glucose 6-phosphate (R00959, EC 5.4.2.2). Catalysed by phosphoglucomutase: PGM1 (101925921); phosphoglucomutase / phosphopentomutase: PGM2 (102130622).
Step 3: D-Glucose 1-phosphate <=> UDP-glucose. UTP + D-Glucose 1-phosphate <=> Diphosphate + UDP-glucose (R00289, EC 2.7.7.9). Catalysed by UTP--glucose-1-phosphate uridylyltransferase: UGP2 (101865269).

[Reaction sequence 79]
Step 1: Choline <=> Betaine aldehyde. Choline + Acceptor <=> Betaine aldehyde + Reduced acceptor (R01025, EC 1.1.99.1). Catalysed by choline dehydrogenase: CHDH (102140074).
Step 2: Betaine aldehyde <=> Betaine. Betaine aldehyde + NAD+ + H2O <=> Betaine + NADH + 2 H+ (R02565, EC 1.2.1.8). Catalysed by aldehyde dehydrogenase family 7 member A1: 102115022, ALDH7A1. Alternatively: Betaine aldehyde + NADP+ + H2O <=> Betaine + NADPH + 2 H+ (R02566, EC 1.2.1.8). Catalysed by aldehyde dehydrogenase family 7 member A1: 102115022, ALDH7A1.

[Reaction sequence 80]
Step 1: Lactosylceramide <=> GM3. CMP-N-acetylneuraminate + Lactosylceramide <=> CMP + GM3 (R05937, EC 2.4.3.9). Catalysed by lactosylceramide alpha-2,3-sialyltransferase (sialyltransferase 9): ST3GAL5 (102139258).
Step 2: GM3 <=> GD3. CMP-N-acetylneuraminate + GM3 <=> CMP + GD3 (R05940, EC 2.4.3.8). Catalysed by alpha-N-acetylneuraminate alpha-2,8-sialyltransferase (sialyltransferase 8A): ST8SIA1 (102118571).
Step 3: GD3 <=> GT3. CMP-N-acetylneuraminate + GD3 <=> CMP + GT3 (R05947, EC 2.4.3.8). Catalysed by alpha-N-acetyl-neuraminate alpha-2,8-sialyltransferase (sialyltransferase 8E): ST8SIA5 (102116589); alpha-N-acetylneuraminate alpha-2,8-sialyltransferase (sialyltransferase 8A): ST8SIA1.

[Reaction sequence 81]
Step 1: Choline <=> Choline phosphate. ATP + Choline <=> ADP + Choline phosphate (R01021, EC 2.7.1.32). Catalysed by choline/ethanolamine kinase: CHKB (102119315), CHKA (102130779).
Step 2: Choline phosphate <=> CDP-choline. CTP + Choline phosphate <=> Diphosphate + CDP-choline (R01890, EC 2.7.7.15). Catalysed by choline-phosphate cytidylyltransferase: PCYT1B (102119838), PCYT1A (102138816).
Step 3: CDP-choline <=> Phosphatidylcholine. CDP-choline + 1,2-Diacyl-sn-glycerol <=> CMP + Phosphatidylcholine (R01321, EC 2.7.8.2). Catalysed by diacylglycerol cholinephosphotransferase: CHPT1 (102122766); choline/ethanolamine phosphotransferase: CEPT1 (101926162).

[Reaction sequence 82]
Step 1: Phosphatidylethanolamine <=> Phosphatidyl-N-methylethanolamine. S-Adenosyl-L-methionine + Phosphatidylethanolamine <=> S-Adenosyl-L-homocysteine + Phosphatidyl-N-methylethanolamine (R02056, EC 2.1.1.17). Catalysed by phosphatidylethanolamine/phosphatidyl-N-methylethanolamine N-methyltransferase: PEMT (102139053).
Step 2: Phosphatidyl-N-methylethanolamine <=> Phosphatidyl-N-dimethylethanolamine. S-Adenosyl-L-methionine + Phosphatidyl-N-methylethanolamine <=> S-Adenosyl-L-homocysteine + Phosphatidyl-N-dimethylethanolamine (R03424, EC 2.1.1.71). Catalysed by phosphatidylethanolamine/phosphatidyl-N-methylethanolamine N-methyltransferase: PEMT.
Step 3: Phosphatidyl-N-dimethylethanolamine <=> Phosphatidylcholine. S-Adenosyl-L-methionine + Phosphatidyl-N-dimethylethanolamine <=> S-Adenosyl-L-homocysteine + Phosphatidylcholine (R01320, EC 2.1.1.71). Catalysed by phosphatidylethanolamine/phosphatidyl-N-methylethanolamine N-methyltransferase: PEMT.

[Reaction sequence 83]
Step 1: Ethanolamine <=> Ethanolamine phosphate. ATP + Ethanolamine <=> ADP + Ethanolamine phosphate (R01468, EC 2.7.1.82). Catalysed by ethanolamine kinase: ETNK2 (101866476), ETNK1 (102145770); choline/ethanolamine kinase: CHKB, CHKA.
Step 2: Ethanolamine phosphate <=> CDP-ethanolamine. CTP + Ethanolamine phosphate <=> Diphosphate + CDP-ethanolamine (R02038, EC 2.7.7.14). Catalysed by ethanolamine-phosphate cytidylyltransferase: PCYT2 (101866194).
Step 3: CDP-ethanolamine <=> Phosphatidylethanolamine. CDP-ethanolamine + 1,2-Diacyl-sn-glycerol <=> CMP + Phosphatidylethanolamine (R02057, EC 2.7.8.1). Catalysed by ethanolaminephosphotransferase: SELENOI (102146812); choline/ethanolamine phosphotransferase: CEPT1.

[Reaction sequence 84 (genes listed for only part of it)]
Step 1: D-Glucose 1-phosphate <=> UDP-glucose. Reaction R00289 (UGP2), as in step 3 of reaction sequence 78.
Step 2: UDP-glucose <=> Amylose. UDP-glucose + Amylose <=> UDP + Amylose (R00292, EC 2.4.1.11). Catalysed by glycogen synthase: GYS1 (102134439), GYS2 (102145637); glycogenin: GYG1 (101926679), GYG2 (102136979).
Step 3: From the substrate of step 1: D-Glucose 1-phosphate <=> ADP-glucose. Reaction R00948. No gene is listed for this step.
Step 4: ADP-glucose <=> Amylose. Reaction R02421. No gene is listed for this step.
Step 5: Amylose <=> Starch (R02110, EC 2.4.1.18). Catalysed by 1,4-alpha-glucan branching enzyme: GBE1 (101865907).

[Reaction sequence 85]
Step 1: Octanoyl-[acp] <=> [Glycine cleavage system H]-N6-octanoyl-L-lysine. Octanoyl-[acp] + Glycine cleavage system H <=> [Glycine cleavage system H]-N6-octanoyl-L-lysine + Acyl-carrier protein (R12428, EC 2.3.1.181). Catalysed by lipoyl(octanoyl) transferase 2: LIPT2 (102144691).
Step 2: [Glycine cleavage system H]-N6-octanoyl-L-lysine <=> Dihydrolipoylprotein. [Glycine cleavage system H]-N6-octanoyl-L-lysine + [Fe-S] cluster scaffold protein carrying a [4Fe-4S]2+ cluster + 2 S-Adenosyl-L-methionine + 2 Reduced [2Fe-2S] ferredoxin + 8 H+ <=> Dihydrolipoylprotein + [Fe-S] cluster scaffold protein + 2 Hydrogen sulfide + 4 Fe2+ + 2 L-Methionine + 2 5'-Deoxyadenosine + 2 Oxidized [2Fe-2S] ferredoxin (R12424, EC 2.8.1.8). Catalysed by lipoyl synthase: LIAS (101866565).
Step 3: Dihydrolipoylprotein <=> Enzyme N6-(dihydrolipoyl)lysine. Dihydrolipoylprotein + Lipoyl-carrier protein E2 <=> Glycine cleavage system H + Enzyme N6-(dihydrolipoyl)lysine (R12432, EC 2.3.1.204). Catalysed by lipoyltransferase 1: LIPT1 (102144798).

[Reaction sequence 86]
Step 1: Betaine <=> N,N-Dimethylglycine. Betaine + L-Homocysteine <=> N,N-Dimethylglycine + L-Methionine (R02821, EC 2.1.1.5). Catalysed by betaine-homocysteine S-methyltransferase: BHMT (102117049).
Step 2: N,N-Dimethylglycine <=> Sarcosine. N,N-Dimethylglycine + Tetrahydrofolate + Electron-transferring flavoprotein <=> Sarcosine + 5,10-Methylenetetrahydrofolate + Reduced electron-transferring flavoprotein (R01565, EC 1.5.8.4). Catalysed by dimethylglycine dehydrogenase: DMGDH (102117996).
Step 3: Sarcosine <=> Glycine. Sarcosine + Tetrahydrofolate + Electron-transferring flavoprotein <=> Glycine + 5,10-Methylenetetrahydrofolate + Reduced electron-transferring flavoprotein (R00611, EC 1.5.8.3). Catalysed by sarcosine dehydrogenase: SARDH (102139165).

[Reaction sequence 87]
Step 1: D-Mannose <=> D-Mannose 6-phosphate. ATP + D-Mannose <=> ADP + D-Mannose 6-phosphate (R01326, EC 2.7.1.1). Catalysed by hexokinase: HK2, HK1, HKDC1, HK3.
Step 2: D-Mannose 6-phosphate <=> D-Mannose 1-phosphate (R01818, EC 5.4.2.8). Catalysed by phosphomannomutase: PMM1 (101925847), PMM2 (102146519).
Step 3: D-Mannose 1-phosphate <=> GDP-mannose. GTP + D-Mannose 1-phosphate <=> Diphosphate + GDP-mannose (R00885, EC 2.7.7.13). Catalysed by mannose-1-phosphate guanylyltransferase: GMPPA (101865209), GMPPB (102119178).

[Reaction sequence 88 (genes listed for only part of it)]
Step 1: Putrescine <=> N-Acetylputrescine. Reaction R01156. No gene is listed for this step.
Step 2: N-Acetylputrescine <=> N4-Acetylaminobutanal. N-Acetylputrescine + H2O + Oxygen <=> N4-Acetylaminobutanal + Ammonia + Hydrogen peroxide (R04025, EC 1.4.3.4). Catalysed by monoamine oxidase: MAOB (101925100), MAOA (102146667).
Step 3: N4-Acetylaminobutanal <=> 4-Acetamidobutanoate. N4-Acetylaminobutanal + NAD+ + H2O <=> 4-Acetamidobutanoate + NADH + H+ (R05050, EC 1.2.1.3). Catalysed by aldehyde dehydrogenase (NAD+): ALDH2 (102122135), ALDH1B1 (102133980), ALDH3A2 (102138923); aldehyde dehydrogenase family 9 member A1: ALDH9A1 (102139794); aldehyde dehydrogenase family 7 member A1: 102115022, ALDH7A1.
Step 4: 4-Acetamidobutanoate <=> 4-Aminobutanoate. Reaction R01987. No gene is listed for this step.

[Reaction sequence 89]
Step 1: N-Acylsphingosine <=> Glucosylceramide. UDP-glucose + N-Acylsphingosine <=> UDP + Glucosylceramide (R01497, EC 2.4.1.80). Catalysed by ceramide glucosyltransferase: UGCG (102118629).
Step 2: Glucosylceramide <=> Lactosylceramide. Glucosylceramide + UDP-alpha-D-galactose <=> Lactosylceramide + UDP (R03354, EC 2.4.1.274). Catalysed by beta-1,4-galactosyltransferase 6: B4GALT6 (102126845); beta-1,4-galactosyltransferase 5: B4GALT5 (102123897).

[Reaction sequence 90]
Step 1: L-Glutamate <=> gamma-L-Glutamyl-L-cysteine. ATP + L-Glutamate + L-Cysteine <=> ADP + Orthophosphate + gamma-L-Glutamyl-L-cysteine (R00894, EC 6.3.2.2). Catalysed by glutamate---cysteine ligase catalytic subunit: GCLC (102138491); glutamate---cysteine ligase regulatory subunit: GCLM (101866849).
Step 2: gamma-L-Glutamyl-L-cysteine <=> Glutathione. ATP + gamma-L-Glutamyl-L-cysteine + Glycine <=> ADP + Orthophosphate + Glutathione (R00497, EC 6.3.2.3). Catalysed by glutathione synthase: GSS (101866287).

[Reaction sequence 91]
Step 1: 7-Dehydrocholesterol <=> Vitamin D3. 7-Dehydrocholesterol + hn <=> Vitamin D3 (R03311). Non-enzymatic.
Step 2: Vitamin D3 <=> Calcidiol. Calcidiol + [Oxidized NADPH---hemoprotein reductase] + H2O <=> Vitamin D3 + [Reduced NADPH---hemoprotein reductase] + Oxygen (R03611, EC 1.14.14.24). Catalysed by vitamin D 25-hydroxylase: CYP2R1 (102138775).
Step 3: Calcidiol <=> Calcitriol. Calcidiol + 2 Reduced adrenal ferredoxin + 2 H+ + Oxygen <=> Calcitriol + Oxidized adrenal ferredoxin + H2O (R03610, EC 1.14.15.18). Catalysed by calcidiol 1-monooxygenase (25-hydroxyvitamin D3 1alpha-hydroxylase): CYP27B1 (102117707).

[Reaction sequence 92]
Step 1: Sphingosine <=> Sphingosine 1-phosphate. Sphingosine + ATP <=> Sphingosine 1-phosphate + ADP (R01926, EC 2.7.1.91). Catalysed by sphingosine kinase: SPHK1 (101926057), SPHK2 (102116114).
Step 2: Sphingosine 1-phosphate <=> Ethanolamine phosphate. Sphingosine 1-phosphate <=> Ethanolamine phosphate + Hexadecenal (R06516, EC 4.1.2.27). Catalysed by sphinganine-1-phosphate aldolase: SGPL1 (102120317).

[Reaction sequence 93]
Step 1: Lactosylceramide <=> Globotriaosylceramide. UDP-D-galactose + Lactosylceramide <=> UDP + Globotriaosylceramide (R05960, EC 2.4.1.228). Catalysed by lactosylceramide 4-alpha-galactosyltransferase: A4GALT (102134894).
Step 2: Globotriaosylceramide <=> Globoside. UDP-N-acetyl-D-galactosamine + Globotriaosylceramide <=> UDP + Globoside (R05962, EC 2.4.1.79). Catalysed by galactosylgalactosylglucosylceramide beta-D-acetylgalactosaminyltransferase: B3GALNT1 (102122721).

[Reaction sequence 94]
Step 1: Lactosylceramide <=> Lc3Cer. UDP-N-acetyl-D-glucosamine + Lactosylceramide <=> UDP + Lc3Cer (R05971, EC 2.4.1.206). Catalysed by beta-1,3-N-acetylglucosaminyltransferase 5: B3GNT5 (102119427).
Step 2: Lc3Cer <=> Lc4Cer. UDP-D-galactose + Lc3Cer <=> UDP + Lc4Cer (R06006, EC 2.4.1.86). Catalysed by beta-1,3-galactosyltransferase 5: B3GALT5 (102142952); beta-1,3-galactosyltransferase 1: B3GALT1 (102127118); beta-1,3-galactosyltransferase 2: B3GALT2 (101865991).

[Reaction sequence 95]
Step 1: Starch <=> D-Glucose 1-phosphate. Starch + Orthophosphate <=> Amylose + D-Glucose 1-phosphate (R02111, EC 2.4.1.1). Catalysed by glycogen phosphorylase: PYGB (102131984), PYGM (102138647), PYGL (102144832); glycogen debranching enzyme: AGL (102141897).
Step 2: D-Glucose 1-phosphate <=> D-Glucose 6-phosphate (R08639, EC 5.4.2.2). Catalysed by phosphoglucomutase: PGM1.

[Reaction sequence 96]
Step 1: GDP-mannose <=> GDP-4-dehydro-6-deoxy-D-mannose. GDP-mannose <=> GDP-4-dehydro-6-deoxy-D-mannose + H2O (R00888, EC 4.2.1.47). Catalysed by GDPmannose 4,6-dehydratase: GMDS (101866937).
Step 2: GDP-4-dehydro-6-deoxy-D-mannose <=> GDP-L-fucose. GDP-L-fucose + NADP+ <=> GDP-4-dehydro-6-deoxy-D-mannose + NADPH + H+ (R05692, EC 1.1.1.271). Catalysed by GDP-L-fucose synthase: GFUS (102126834).

[Reaction sequence 97]
Step 1: L-Fucose <=> L-Fucose 1-phosphate. ATP + L-Fucose <=> ADP + L-Fucose 1-phosphate (R03161, EC 2.7.1.52). Catalysed by fucokinase: FCSK (102127748).
Step 2: L-Fucose 1-phosphate <=> GDP-L-fucose. GTP + L-Fucose 1-phosphate <=> Diphosphate + GDP-L-fucose (R01951, EC 2.7.7.30). Catalysed by fucose-1-phosphate guanylyltransferase: FPGT (102134248).

[Reaction sequence 98 (genes listed for only part of it)]
Step 1: D-Ribulose 1,5-bisphosphate <=> 2-Phosphoglycolate + 3-Phospho-D-glycerate. Reaction R03140. No gene is listed for this step.
Step 2: 2-Phosphoglycolate <=> Glycolate. 2-Phosphoglycolate + H2O <=> Glycolate + Orthophosphate (R01334, EC 3.1.3.18). Catalysed by phosphoglycolate phosphatase: PGP (102115347).
Step 3: Glycolate + Oxygen <=> Glyoxylate + Hydrogen peroxide (R00475, EC 1.1.3.15). Catalysed by (S)-2-hydroxy-acid oxidase: HAO2 (102135475), HAO1 (102143755).
Step 4: Hydrogen peroxide => Oxygen. 2 Hydrogen peroxide <=> Oxygen + 2 H2O (R00009, EC 1.11.1.6). Catalysed by catalase: CAT (102146075).
Step 5: From the product of step 3: Glyoxylate + L-Glutamate <=> 2-Oxoglutarate + Glycine. Glycine + 2-Oxoglutarate <=> Glyoxylate + L-Glutamate (R00372, EC 2.6.1.44). Catalysed by alanine-glyoxylate transaminase / (R)-3-amino-2-methylpropionate-pyruvate transaminase: AGXT2 (102140666); alanine-glyoxylate transaminase / serine-glyoxylate transaminase / serine-pyruvate transaminase: AGXT (102132786).
- Alternative to step 5: Glyoxylate <=> Glycine. L-Alanine + Glyoxylate <=> Pyruvate + Glycine (R00369, EC 2.6.1.44). Catalysed by alanine-glyoxylate transaminase / (R)-3-amino-2-methylpropionate-pyruvate transaminase: AGXT2; alanine-glyoxylate transaminase / serine-glyoxylate transaminase / serine-pyruvate transaminase: AGXT.
Step 6: Glycine <=> L-Serine. Reaction R00945 (SHMT2, SHMT1), as in step 1 of reaction sequence 41.
Step 7: L-Serine + Glyoxylate <=> Hydroxypyruvate + Glycine (R00588, EC 2.6.1.45). Catalysed by alanine-glyoxylate transaminase / serine-glyoxylate transaminase / serine-pyruvate transaminase: AGXT.
Step 8: Hydroxypyruvate <=> D-Glycerate. D-Glycerate + NAD+ <=> Hydroxypyruvate + NADH + H+ (R01388, EC 1.1.1.81). Catalysed by glyoxylate/hydroxypyruvate reductase: GRHPR (102144581). Alternatively: D-Glycerate + NADP+ <=> Hydroxypyruvate + NADPH + H+ (R01392, EC 1.1.1.79, 1.1.1.81). Catalysed by glyoxylate/hydroxypyruvate reductase: GRHPR.
Step 9: D-Glycerate <=> 3-Phospho-D-glycerate. Reaction R01514. No gene is listed for this step.
Step 10: From the product of step 7: Glycine <=> Ammonia. Reaction R01221 (GLDC, DLD, AMT, GCSH, 102130773), as in step 4 of reaction sequence 58.

[Reaction sequence 99 (genes listed for only part of it)]
Step 1: GTP <=> Formamidopyrimidine nucleoside triphosphate. Reaction R00428 (GCH1), as in step 1 of reaction sequence 33.
Step 2: Formamidopyrimidine nucleoside triphosphate <=> 2,5-Diaminopyrimidine nucleoside triphosphate. Reaction R05046 (GCH1), as in step 2 of reaction sequence 33.
Step 3: 2,5-Diaminopyrimidine nucleoside triphosphate <=> 2,5-Diamino-6-(5'-triphosphoryl-3',4'-trihydroxy-2'-oxopentyl)-amino-4-oxopyrimidine. Reaction R05048 (GCH1), as in step 3 of reaction sequence 33.
Step 4: 2,5-Diamino-6-(5'-triphosphoryl-3',4'-trihydroxy-2'-oxopentyl)-amino-4-oxopyrimidine <=> 7,8-Dihydroneopterin 3'-triphosphate. Reaction R04639 (GCH1), as in step 4 of reaction sequence 33.
Step 5: 7,8-Dihydroneopterin 3'-triphosphate <=> Dihydroneopterin phosphate. Reaction R04638. No gene is listed for this step.
Step 6: Dihydroneopterin phosphate <=> 7,8-Dihydroneopterin. Reaction R04621. No gene is listed for this step.
- Alternative to steps 5-6: 7,8-Dihydroneopterin 3'-triphosphate <=> 7,8-Dihydroneopterin. 7,8-Dihydroneopterin 3'-triphosphate + 3 H2O <=> 7,8-Dihydroneopterin + 3 Orthophosphate (R04620, EC 3.1.3.1). Catalysed by alkaline phosphatase: ALPL (101926551), ALPP (102133045), ALPI (102137375), 102139127.
Step 7: 7,8-Dihydroneopterin <=> 6-(Hydroxymethyl)-7,8-dihydropterin. Reaction R03504. No gene is listed for this step.
Step 8: 6-(Hydroxymethyl)-7,8-dihydropterin <=> 6-Hydroxymethyl-7,8-dihydropterin diphosphate. Reaction R03503. No gene is listed for this step.
Step 9: From the product of step 7: 6-(Hydroxymethyl)-7,8-dihydropterin <=> Dihydropteroate. Reaction R03066. No gene is listed for this step.
Step 10: From the product of step 8: 6-Hydroxymethyl-7,8-dihydropterin diphosphate <=> Dihydropteroate. Reaction R03067. No gene is listed for this step.
Step 11: Dihydropteroate <=> Dihydrofolate. ATP + Dihydropteroate + L-Glutamate <=> ADP + Orthophosphate + Dihydrofolate (R02237, EC 6.3.2.17). Catalysed by folylpolyglutamate synthase: FPGS (102115421).
Step 12: Dihydrofolate <=> Tetrahydrofolate. Tetrahydrofolate + NAD+ <=> Dihydrofolate + NADH + H+ (R00936, EC 1.5.1.3). Catalysed by dihydrofolate reductase: 102124492, DHFR (102137384), DHFR2 (107129006). Alternatively: Tetrahydrofolate + NADP+ <=> Dihydrofolate + NADPH + H+ (R00939, EC 1.5.1.3). Catalysed by dihydrofolate reductase: 102124492, DHFR, DHFR2.

[Reaction sequence 100 (genes listed for only part of it)]
Step 1: 4-Hydroxybenzoate + all-trans-Polyprenyl diphosphate <=> 4-Hydroxy-3-polyprenylbenzoate. Reaction R05000. No gene is listed for this step.
Step 2: 4-Hydroxy-3-polyprenylbenzoate <=> 3,4-Dihydroxy-5-polyprenylbenzoate. 4-Hydroxy-3-polyprenylbenzoate + 2 Reduced [2Fe-2S] ferredoxin + Oxygen + 2 H+ <=> 3,4-Dihydroxy-5-polyprenylbenzoate + 2 Oxidized [2Fe-2S] ferredoxin + H2O (R08770, EC 1.14.15.45). Catalysed by 4-hydroxy-3-polyprenylbenzoate 5-hydroxylase / 2-methoxy-6-polyprenylphenol 4-hydroxylase: COQ6 (102120286).
Step 3: 3,4-Dihydroxy-5-polyprenylbenzoate <=> 3-Methoxy-4-hydroxy-5-polyprenylbenzoate. 3,4-Dihydroxy-5-polyprenylbenzoate + S-Adenosyl-L-methionine <=> 3-Methoxy-4-hydroxy-5-polyprenylbenzoate + S-Adenosyl-L-homocysteine (R08771, EC 2.1.1.114). Catalysed by polyprenyldihydroxybenzoate methyltransferase / 3-demethylubiquinol 3-O-methyltransferase: COQ3 (102115755).
Step 4: 3-Methoxy-4-hydroxy-5-polyprenylbenzoate <=> 2-Polyprenyl-6-methoxyphenol. 3-Methoxy-4-hydroxy-5-polyprenylbenzoate <=> 2-Polyprenyl-6-methoxyphenol + CO2 (R08772, EC 4.1.1.130). Catalysed by 4-hydroxy-3-methoxy-5-polyprenylbenzoate decarboxylase: COQ4 (101867054).
Step 5: 2-Polyprenyl-6-methoxyphenol <=> 2-Methoxy-6-all-trans-polyprenyl-1,4-benzoquinol. 2-Polyprenyl-6-methoxyphenol + 2 Reduced [2Fe-2S] ferredoxin + Oxygen + 2 H+ <=> 2-Methoxy-6-all-trans-polyprenyl-1,4-benzoquinol + 2 Oxidized [2Fe-2S] ferredoxin + H2O (R13426, EC 1.14.15.46). Catalysed by 4-hydroxy-3-polyprenylbenzoate 5-hydroxylase / 2-methoxy-6-polyprenylphenol 4-hydroxylase: COQ6.
Step 6: 2-Methoxy-6-all-trans-polyprenyl-1,4-benzoquinol <=> 5-Methoxy-2-methyl-3-(all-trans-polyprenyl)benzene-1,4-diol. S-Adenosyl-L-methionine + 2-Methoxy-6-all-trans-polyprenyl-1,4-benzoquinol <=> S-Adenosyl-L-homocysteine + 5-Methoxy-2-methyl-3-(all-trans-polyprenyl)benzene-1,4-diol (R09737, EC 2.1.1.201). Catalysed by 2-methoxy-6-polyprenyl-1,4-benzoquinol methylase: COQ5 (102143649).
Step 7: 5-Methoxy-2-methyl-3-(all-trans-polyprenyl)benzene-1,4-diol => 2-Polyprenyl-3-methyl-6-methoxy-1,4-benzoquinone. Reaction R13456. No gene is listed for this step.
Step 8: 2-Polyprenyl-3-methyl-6-methoxy-1,4-benzoquinone <=> 2-Polyprenyl-3-methyl-5-hydroxy-6-methoxy-1,4-benzoquinone. 2-Polyprenyl-3-methyl-6-methoxy-1,4-benzoquinone + NADH + Oxygen <=> 2-Polyprenyl-3-methyl-5-hydroxy-6-methoxy-1,4-benzoquinone + NAD+ + H2O (R13408, EC 1.14.13.253). Catalysed by 3-demethoxyubiquinone 3-hydroxylase (NADH): COQ7 (102138856).
Step 9: 2-Polyprenyl-3-methyl-5-hydroxy-6-methoxy-1,4-benzoquinone <=> Ubiquinone. 2-Polyprenyl-3-methyl-5-hydroxy-6-methoxy-1,4-benzoquinone + S-Adenosyl-L-methionine <=> Ubiquinone + S-Adenosyl-L-homocysteine (R08781, EC 2.1.1.64). Catalysed by polyprenyldihydroxybenzoate methyltransferase / 3-demethylubiquinol 3-O-methyltransferase: COQ3.

[Reaction sequence 101]
Step 1: L-Glutamine <=> Carbamoyl phosphate. 2 ATP + L-Glutamine + HCO3- + H2O <=> 2 ADP + Orthophosphate + L-Glutamate + Carbamoyl phosphate (R00575, EC 6.3.5.5). Catalysed by carbamoyl-phosphate synthase / aspartate carbamoyltransferase / dihydroorotase: CAD (102128048).

The pathway described above: Metabolic pathways - Macaca fascicularis (crab-eating macaque)
KEGG pathway mcf01100
